# Aminobenzoate degradation - Pasteurella multocida subsp. multocida 3480
KEGG pathway pul00627
Organism: Pasteurella multocida subsp. multocida 3480 (Prokaryotes > Bacteria > other Gammaproteobacteria > Pasteurella)
Projected from a reference pathway through KEGG orthologs, so not all of it need apply to this organism.
Class: Metabolism > Xenobiotics biodegradation and metabolism

Reactions:
* Benzoyl phosphate => Benzoate. Benzoyl phosphate + H2O <=> Benzoate + Orthophosphate (R01421, EC 3.6.1.7). Catalysed by acylphosphatase: NT08PM_0917.
* Phenol => 4-Hydroxybenzoate. 4-Hydroxybenzoate <=> Phenol + CO2 (R01238, EC 4.1.1.61). Catalysed by flavin prenyltransferase: NT08PM_0573.
